One subsystem of Gut microbiome atlas model msp_0884, a genome-scale metabolic model of Veillonella atypica (metagenomic species pangenome msp_0884): 11 reactions.
The model file names no subsystems; reactions are grouped by the subsystem or pathway that their identifiers have in BiGG, VMH, KEGG or MetaCyc, so a group may be only a fragment of its pathway.

reaction | equation | compartment | EC | gene rule | PMID
2-Acetolactate pyruvate-lyase (carboxylating) | 2 Pyruvate + H+ -> CO2 + ALCTT | cytosol | 2.2.1.6, 4.1.3.18 | - | -
2,3-Dihydroxy-3-methylbutanoate:NADP+ oxidoreductase (isomerizing) | NADPH + H+ + ALCTT -> NADP + 2,3-Dihydroxy-isovalerate | cytosol | 1.1.1.86 | - | -
2,3-Dihydroxy-3-methylbutanoate hydro-lyase | 2,3-Dihydroxy-isovalerate -> H2O + 3-Methyl-2-oxobutanoate | cytosol | 4.2.1.9 | - | -
ATP:pantothenate 4'-phosphotransferase | ATP + Pantetheine -> ADP + Phosphopantetheine | cytosol | 2.7.1.33, 2.7.1.34 | - | -
ATP:pantetheine-4'-phosphate adenylyltransferase | ATP + Phosphopantetheine <-> PPi + Dephospho-CoA | cytosol | 2.7.7.3 | - | -
ATP:dephospho-CoA 3'-phosphotransferase | ATP + Dephospho-CoA -> ADP + CoA | cytosol | 2.7.1.24 | - | -
ATP:pantothenate 4'-phosphotransferase | ATP + N-Pantothenoylcysteine <-> ADP + (R)-4'-Phosphopantothenoyl-L-cysteine | cytosol | 2.7.1.33 | - | -
N-[(R)-4'-Phosphopantothenoyl]-L-cysteine carboxy-lyase | H+ + (R)-4'-Phosphopantothenoyl-L-cysteine -> CO2 + Phosphopantetheine | cytosol | 4.1.1.36 | - | -
CoA:apo-[acyl-carrier-protein] pantetheinephosphotransferase | CoA + apo-ACP -> Adenosine 3-5-bisphosphate + ACP | cytosol | 2.7.8.7 | - | -
ATP:pantothenate 4'-phosphotransferase | ATP + PAN -> ADP + 4-phosphopantothenate | cytosol | 2.7.1.33 | - | -
phosphopantothenate-cysteine ligase | CTP + L-Cysteine + 4-phosphopantothenate -> PPi + CMP + (R)-4'-Phosphopantothenoyl-L-cysteine | cytosol | 6.3.2.5 | - | -

Subsystem: Pantothenate and CoA biosynthesis